One carbon pool by folate in Saccharomyces cerevisiae S288C
Subsystem of Model Exported from COBRA Toolbox (hongzhonglu/yeast_GEM_multi_omics_analysis), a genome-scale metabolic model of Saccharomyces cerevisiae S288C. It holds 9 reactions and 9 genes.

1. 5,10-methylenetetrahydrofolate reductase (NADPH)
   5,10-methylenetetrahydrofolate + H+ + NADPH → 5-methyltetrahydrofolate + NADP(+)  (cytoplasm)
   Genes: MET13 [YGL125W] or MET12 [YPL023C]
   Note: model.S(601,63) curated (PR #222)

2. methylenetetrahydrofolate dehydrogenase (NADP)
   5,10-methylenetetrahydrofolate + NADP(+) ⇌ 5,10-methenyl-THF + NADPH  (cytoplasm)
   Genes: ADE3 [YGR204W]

3. methenyltetrahydrofolate cyclohydrolase
   5,10-methenyl-THF + H2O ⇌ 10-formyl-THF + H+  (cytoplasm)
   Genes: ADE3 [YGR204W]

4. formate-tetrahydrofolate ligase
   ATP + formate + THF ⇌ 10-formyl-THF + ADP + phosphate  (cytoplasm)
   Genes: ADE3 [YGR204W]

5. 5-formethyltetrahydrofolate cyclo-ligase
   5-formyltetrahydrofolic acid + ATP → 5,10-methenyl-THF + ADP + phosphate  (cytoplasm)
   Genes: FAU1 [YER183C]

6. methylenetetrahydrofolate dehydrogenase (NAD)
   5,10-methylenetetrahydrofolate + NAD → 5,10-methenyl-THF + NADH  (cytoplasm)
   Genes: MTD1 [YKR080W]

7. 5-formyltetrahydrofolate:10-formyltetrahydrofolate isomerase
   5-formyltetrahydrofolic acid + ATP + H2O → 10-formyl-THF + ADP + H+ + phosphate  (cytoplasm)
   Genes: FAU1 [YER183C]

8. tetrahydrofolate aminomethyltransferase
   5,10-methenyl-THF + H2O → 5-formyltetrahydrofolic acid + H+  (cytoplasm)
   Genes: GCV3 [YAL044C] and GCV1 [YDR019C] and LPD1 [YFL018C] and GCV2 [YMR189W]

9. 5-formethyltetrahydrofolate cyclo-ligase
   5-formyltetrahydrofolic acid + ATP → 5,10-methenyl-THF + ADP + phosphate  (cytoplasm)
   Genes: FAU1 [YER183C]